16bestgem Thalassiosira pseudonana: diphthamide biosynthesis II (eukaryotes)
Organism: Thalassiosira pseudonana
4 reactions and 7 genes.

- S-adenosyl-L-methionine + an L-histidine-[translation elongation factor 2] => a 2-[(3S)-3-amino-3-carboxypropyl]-L-histidine-[translation elongation factor 2] + S-methyl-5'-thioadenosine + H+ in the cytosol. RXN-11371, encoded by (THAPSDRAFT_23679) or (THAPSDRAFT_33476) or (THAPSDRAFT_32788).
- 4 S-adenosyl-L-methionine + a 2-[(3S)-3-amino-3-carboxypropyl]-L-histidine-[translation elongation factor 2] => 3 H+ + a diphthine methyl ester-[translation elongation factor 2] + 4 S-adenosyl-L-homocysteine in the cytosol. RXN-15775, encoded by THAPSDRAFT_20788.
- a diphthine methyl ester-[translation elongation factor 2] + H2O => a diphthine-[translation elongation factor 2] + methanol + H+ in the cytosol. RXN-15776, encoded by (THAPSDRAFT_24785) or (THAPSDRAFT_25610).
- ammonium + a diphthine-[translation elongation factor 2] + ATP => a diphthamide-[translation elongation factor 2] + H+ + AMP + diphosphate in the cytosol. diphthamide synthase, encoded by THAPSDRAFT_36273.

Genes: THAPSDRAFT_36273, THAPSDRAFT_23679, THAPSDRAFT_33476, THAPSDRAFT_32788, THAPSDRAFT_20788, THAPSDRAFT_24785, THAPSDRAFT_25610